Pathway: Biosynthesis of nucleotide sugars - Clostridium novyi
KEGG pathway cno01250
Organism: Clostridium novyi (Prokaryotes > Bacteria > Clostridia > Clostridium)
The steps and any description are KEGG's general ones. This genome's genes are matched to them by orthology.
Class: Pathway map

UDP-MurNAc biosynthesis, Fru-6P => UDP-MurNAc (module M00995, complete in this genome)
1) D-Fructose 6-phosphate => D-Glucosamine 6-phosphate. L-Glutamine + D-Fructose 6-phosphate <=> L-Glutamate + D-Glucosamine 6-phosphate (R00768, EC 2.6.1.16). Catalysed by glutamine---fructose-6-phosphate transaminase (isomerizing): glmS (NT01CX_1166).
2) D-Glucosamine 6-phosphate => alpha-D-Glucosamine 1-phosphate. alpha-D-Glucosamine 1-phosphate <=> D-Glucosamine 6-phosphate (R02060, EC 5.4.2.10). Catalysed by phosphoglucosamine mutase: glmM (NT01CX_1165).
3) alpha-D-Glucosamine 1-phosphate => N-Acetyl-alpha-D-glucosamine 1-phosphate. Acetyl-CoA + alpha-D-Glucosamine 1-phosphate <=> CoA + N-Acetyl-alpha-D-glucosamine 1-phosphate (R05332, EC 2.3.1.157). Catalysed by bifunctional UDP-N-acetylglucosamine pyrophosphorylase / glucosamine-1-phosphate N-acetyltransferase: NT01CX_1014.
4) N-Acetyl-alpha-D-glucosamine 1-phosphate => UDP-N-acetyl-alpha-D-glucosamine. UTP + N-Acetyl-alpha-D-glucosamine 1-phosphate <=> Diphosphate + UDP-N-acetyl-alpha-D-glucosamine (R00416, EC 2.7.7.23). Catalysed by bifunctional UDP-N-acetylglucosamine pyrophosphorylase / glucosamine-1-phosphate N-acetyltransferase: NT01CX_1014.
5) UDP-N-acetyl-alpha-D-glucosamine => UDP-N-acetyl-3-(1-carboxyvinyl)-D-glucosamine. Phosphoenolpyruvate + UDP-N-acetyl-alpha-D-glucosamine <=> UDP-N-acetyl-3-(1-carboxyvinyl)-D-glucosamine + Orthophosphate (R00660, EC 2.5.1.7). Catalysed by UDP-N-acetylglucosamine 1-carboxyvinyltransferase: murA (NT01CX_0527), murA (NT01CX_0948).
6) UDP-N-acetyl-3-(1-carboxyvinyl)-D-glucosamine => UDP-N-acetylmuramate. UDP-N-acetylmuramate + NAD+ <=> UDP-N-acetyl-3-(1-carboxyvinyl)-D-glucosamine + NADH + H+ (R03191, EC 1.3.1.98). Catalysed by UDP-N-acetylmuramate dehydrogenase: murB (NT01CX_1283). Alternatively: UDP-N-acetylmuramate + NADP+ <=> UDP-N-acetyl-3-(1-carboxyvinyl)-D-glucosamine + NADPH + H+ (R03192, EC 1.3.1.98). Catalysed by UDP-N-acetylmuramate dehydrogenase: murB.

UDP-Glc biosynthesis, Glc => UDP-Glc (module M00549, complete in this genome)
1) alpha-D-Glucose => alpha-D-Glucose 6-phosphate. ATP + alpha-D-Glucose <=> ADP + alpha-D-Glucose 6-phosphate (R01786, EC 2.7.1.2). Catalysed by glucokinase: NT01CX_2039.
2) alpha-D-Glucose 6-phosphate => D-Glucose 1-phosphate. D-Glucose 1-phosphate <=> alpha-D-Glucose 6-phosphate (R00959, EC 5.4.2.2). Catalysed by phosphoglucomutase: NT01CX_1230, NT01CX_1776.
3) D-Glucose 1-phosphate => UDP-glucose. UTP + D-Glucose 1-phosphate <=> Diphosphate + UDP-glucose (R00289, EC 2.7.7.9). Catalysed by UTP--glucose-1-phosphate uridylyltransferase: galU (NT01CX_1540), galU (NT01CX_1778).

CMP-Leg5Ac7Ac biosynthesis, UDP-BacNAc4NAc => CMP-Leg5Ac7Ac (module M01011, complete in this genome)
1) UDP-N,N'-diacetylbacillosamine => 2,4-Diacetamido-2,4,6-trideoxy-D-mannopyranose. UDP-N,N'-diacetylbacillosamine + H2O <=> UDP + 2,4-Diacetamido-2,4,6-trideoxy-D-mannopyranose (R10187, EC 3.2.1.184). Catalysed by GDP/UDP-N,N'-diacetylbacillosamine 2-epimerase (hydrolysing): NT01CX_1785.
2) 2,4-Diacetamido-2,4,6-trideoxy-D-mannopyranose => N,N'-Diacetyllegionaminate. 2,4-Diacetamido-2,4,6-trideoxy-D-mannopyranose + Phosphoenolpyruvate + H2O <=> N,N'-Diacetyllegionaminate + Orthophosphate (R10304, EC 2.5.1.101). Catalysed by N,N'-diacetyllegionaminate synthase: NT01CX_1784.
3) N,N'-Diacetyllegionaminate => CMP-N,N'-diacetyllegionaminate. CTP + N,N'-Diacetyllegionaminate <=> CMP-N,N'-diacetyllegionaminate + Diphosphate (R10182, EC 2.7.7.82). Catalysed by CMP-N,N'-diacetyllegionaminic acid synthase: NT01CX_1783.

GDP-Man biosynthesis, Fru-6P => GDP-Man (module M01000, complete in this genome)
1) D-Fructose 6-phosphate <=> D-Mannose 6-phosphate. D-Mannose 6-phosphate <=> D-Fructose 6-phosphate (R00772, EC 5.3.1.8). Catalysed by mannose-6-phosphate isomerase: manA (NT01CX_1588).
2) D-Mannose 6-phosphate <=> D-Mannose 1-phosphate (R01818, EC 5.4.2.8). Catalysed by mannose-1-phosphate guanylyltransferase / phosphomannomutase: NT01CX_0099.
3) D-Mannose 1-phosphate => GDP-mannose. GTP + D-Mannose 1-phosphate <=> Diphosphate + GDP-mannose (R00885, EC 2.7.7.13). Catalysed by mannose-1-phosphate guanylyltransferase: NT01CX_0597; mannose-1-phosphate guanylyltransferase / phosphomannomutase: NT01CX_0099.

UDP-ManNAc3NAcA biosynthesis, UDP-GlcNAc => UDP-ManNAc3NAcA (module M01035, partly present)
1) UDP-N-acetyl-alpha-D-glucosamine => UDP-N-acetyl-2-amino-2-deoxy-D-glucuronate. UDP-N-acetyl-alpha-D-glucosamine + 2 NAD+ + H2O <=> UDP-N-acetyl-2-amino-2-deoxy-D-glucuronate + 2 NADH + 2 H+ (R00421, EC 1.1.1.136). Catalysed by UDP-N-acetyl-D-glucosamine dehydrogenase: NT01CX_1780.
2) UDP-N-acetyl-2-amino-2-deoxy-D-glucuronate => UDP-2-acetamido-2-deoxy-alpha-D-ribo-hex-3-uluronate. UDP-N-acetyl-2-amino-2-deoxy-D-glucuronate + NAD+ <=> UDP-2-acetamido-2-deoxy-alpha-D-ribo-hex-3-uluronate + NADH + H+ (R10140, EC 1.1.1.335). Catalysed by UDP-N-acetyl-2-amino-2-deoxyglucuronate dehydrogenase: NT01CX_1781.
3) UDP-2-acetamido-2-deoxy-alpha-D-ribo-hex-3-uluronate => UDP-2-acetamido-3-amino-2,3-dideoxy-alpha-D-glucuronate. UDP-2-acetamido-2-deoxy-alpha-D-ribo-hex-3-uluronate + L-Glutamate <=> UDP-2-acetamido-3-amino-2,3-dideoxy-alpha-D-glucuronate + 2-Oxoglutarate (R10141, EC 2.6.1.98). Catalysed by UDP-2-acetamido-2-deoxy-ribo-hexuluronate aminotransferase: NT01CX_1462.
4) UDP-2-acetamido-3-amino-2,3-dideoxy-alpha-D-glucuronate => UDP-2,3-diacetamido-2,3-dideoxy-alpha-D-glucuronate. Reaction R10100. No gene is listed for this step.
5) UDP-2,3-diacetamido-2,3-dideoxy-alpha-D-glucuronate => UDP-2,3-diacetamido-2,3-dideoxy-alpha-D-mannuronate. Reaction R09600. No gene is listed for this step.

Further reactions
UDP-2,4-bis(acetamido)-2,4,6-trideoxy-beta-L-altropyranose => 2,4-Bis(acetamido)-2,4,6-trideoxy-beta-L-altropyranose. UDP-2,4-bis(acetamido)-2,4,6-trideoxy-beta-L-altropyranose + H2O <=> 2,4-Bis(acetamido)-2,4,6-trideoxy-beta-L-altropyranose + UDP (R09834, EC 3.6.1.57). Catalysed by UDP-2,4-diacetamido-2,4,6-trideoxy-beta-L-altropyranose hydrolase: NT01CX_1890.
2,4-Bis(acetamido)-2,4,6-trideoxy-beta-L-altropyranose => Pseudaminic acid. 2,4-Bis(acetamido)-2,4,6-trideoxy-beta-L-altropyranose + Phosphoenolpyruvate + H2O <=> Pseudaminic acid + Orthophosphate (R09841, EC 2.5.1.97). Catalysed by pseudaminic acid synthase: NT01CX_1891.
GDP-4-dehydro-6-deoxy-D-mannose => GDP-4-amino-4,6-dideoxy-alpha-D-mannose. GDP-4-amino-4,6-dideoxy-alpha-D-mannose + 2-Oxoglutarate <=> GDP-4-dehydro-6-deoxy-D-mannose + L-Glutamate (R10460, EC 2.6.1.102). Catalysed by perosamine synthetase: NT01CX_1789.
UDP-N-acetyl-alpha-D-glucosamine <=> UDP-N-acetyl-D-mannosamine (R00420, EC 5.1.3.14). Catalysed by UDP-N-acetylglucosamine 2-epimerase (non-hydrolysing): NT01CX_0539, NT01CX_1526.
UDP-glucose <=> UDP-alpha-D-galactose (R00291, EC 5.1.3.2). Catalysed by UDP-glucose 4-epimerase: galE (NT01CX_1536).
D-Glucose 1-phosphate => ADP-glucose. ATP + D-Glucose 1-phosphate <=> Diphosphate + ADP-glucose (R00948, EC 2.7.7.27). Catalysed by glucose-1-phosphate adenylyltransferase: glgC (NT01CX_0723), glgD (NT01CX_0724).
alpha-D-Glucose 6-phosphate <=> D-Fructose 6-phosphate (R13199, EC 5.3.1.9). Catalysed by glucose-6-phosphate isomerase: NT01CX_0441.

Modules complete in this genome
UDP-Glc biosynthesis, Glc => UDP-Glc (M00549)
UDP-GlcNAc biosynthesis, prokaryotes, Fru-6P => UDP-GlcNAc (M00909)
UDP-MurNAc biosynthesis, Fru-6P => UDP-MurNAc (M00995)
CMP-Leg5Ac7Ac biosynthesis, UDP-BacNAc4NAc => CMP-Leg5Ac7Ac (M01011)
GDP-Man biosynthesis, Fru-6P => GDP-Man (M01000)
